Gut microbiome atlas model msp_1034: Purine metabolism
Organism: Anaeroglobus geminatus (metagenomic species pangenome msp_1034)
55 reactions.
The model file names no subsystems; reactions are grouped by the subsystem or pathway that their identifiers have in BiGG, VMH, KEGG or MetaCyc, so a group may be only a fragment of its pathway.

1. ATP phosphohydrolase (protein-secreting), EC 3.6.1.3, 3.6.1.5, 3.6.1.8, 3.6.1.15, 3.6.3.1, 3.6.3.2, 3.6.3.3, 3.6.3.4, 3.6.3.5, 3.6.3.6, 3.6.3.7, 3.6.3.8, 3.6.3.9, 3.6.3.10, 3.6.3.11, 3.6.3.12, 3.6.3.14, 3.6.3.15, 3.6.3.16, 3.6.3.17, 3.6.3.18, 3.6.3.19, 3.6.3.20, 3.6.3.21, 3.6.3.22, 3.6.3.23, 3.6.3.24, 3.6.3.25, 3.6.3.26, 3.6.3.27, 3.6.3.28, 3.6.3.29, 3.6.3.30, 3.6.3.31, 3.6.3.32, 3.6.3.33, 3.6.3.34, 3.6.3.35, 3.6.3.36, 3.6.3.37, 3.6.3.38, 3.6.3.39, 3.6.3.40, 3.6.3.41, 3.6.3.42, 3.6.3.43, 3.6.3.44, 3.6.3.46, 3.6.3.47, 3.6.3.48, 3.6.3.49, 3.6.3.50, 3.6.3.51, 3.6.3.52, 3.6.3.53, 3.6.4.1, 3.6.4.2, 3.6.4.3, 3.6.4.4, 3.6.4.5, 3.6.4.6, 3.6.4.7, 3.6.4.8, 3.6.4.9, 3.6.4.10, 3.6.4.11, 3.6.1.-
   H2O + ATP → ADP + Phosphate + H+  (cytosol)

2. ATP:AMP phosphotransferase, EC 2.7.4.3
   ATP + AMP ⇌ 2 ADP  (cytosol)

3. Urea amidohydrolase, EC 3.5.1.5
   H2O + 2 H+ + Urea → CO2 + 2 NH3  (cytosol)

4. ATP:carbamate phosphotransferase, EC 2.7.2.2
   ATP + CO2 + NH3 ⇌ ADP + H+ + Carbamoylphosphate  (cytosol)

5. Adenosine 5'-monophosphate phosphohydrolase, EC 3.1.3.5, 3.1.3.5
   H2O + AMP → Phosphate + H+ + Adenosine  (cytosol)

6. Adenosine:orthophosphate ribosyltransferase, EC 2.4.2.1
   Phosphate + H+ + Adenosine ⇌ Adenine + Ribose 1-phosphate  (cytosol)

7. AMP:pyrophosphate phosphoribosyltransferase, EC 2.4.2.7, 2.4.2.8
   PRPP + Adenine → PPi + AMP  (cytosol)

8. Deoxyadenosine:orthophosphate ribosyltransferase, EC 2.4.2.1, 2.4.2.4
   Phosphate + H+ + Deoxyadenosine ⇌ Adenine + deoxyribose-1-phosphate  (cytosol)

9. Deoxyguanosine:orthophosphate ribosyltransferase, EC 2.4.2.1, 2.4.2.4
   Phosphate + H+ + Deoxyguanosine ⇌ Guanine + deoxyribose-1-phosphate  (cytosol)

10. GMP:pyrophosphate phosphoribosyltransferase, EC 2.4.2.7, 2.4.2.8, 2.4.2.22
   PRPP + Guanine → PPi + GMP  (cytosol)

11. ATP:(d)GMP phosphotransferase, EC 2.7.4.8
   ATP + GMP ⇌ ADP + GDP  (cytosol)

12. Guanosine 5'-monophosphate phosphohydrolase, EC 3.1.3.5, 3.1.3.5
   H2O + GMP → Phosphate + H+ + Guanosine  (cytosol)

13. guanosine:orthophosphate ribosyltransferase, EC 2.4.2.1, 2.4.2.15
   Phosphate + H+ + Guanosine ⇌ Guanine + Ribose 1-phosphate  (cytosol)

14. Guanine aminohydrolase, EC 3.5.4.3
   H2O + H+ + Guanine → NH3 + XAN  (cytosol)

15. XMP:pyrophosphate phosphoribosyltransferase, EC 2.4.2.22, 2.4.2.8
   PRPP + XAN → PPi + XMP  (cytosol)

16. IMP:NAD+ oxidoreductase, EC 1.1.1.205
   H2O + NAD + IMP ⇌ NADH + H+ + XMP  (cytosol)

17. Xanthosine-5'-phosphate:ammonia ligase (AMP-forming), EC 6.3.4.1, 6.3.5.2
   ATP + NH3 + XMP ⇌ PPi + AMP + H+ + GMP  (cytosol)

18. Xanthosine-5'-phosphate:L-glutamine amido-ligase (AMP-forming), EC 6.3.5.2
   H2O + ATP + L-Glutamine + XMP → PPi + AMP + L-Glutamate + H+ + GMP  (cytosol)

19. Xanthosine 5'-phosphate phosphohydrolase, EC 3.1.3.5, 3.1.3.5
   H2O + XMP → Phosphate + H+ + Xanthosine  (cytosol)

20. Xanthosine:orthophosphate ribosyltransferase, EC 2.4.2.1
   Phosphate + H+ + Xanthosine ⇌ XAN + Ribose 1-phosphate  (cytosol)

21. inosine:orthophosphate ribosyltransferase, EC 2.4.2.1, 2.4.2.15
   Phosphate + H+ + Inosine ⇌ HYXN + Ribose 1-phosphate  (cytosol)

22. IMP:pyrophosphate phosphoribosyltransferase, EC 2.4.2.8
   PRPP + HYXN → PPi + IMP  (cytosol)

23. Inosine 5'-monophosphate phosphohydrolase, EC 3.1.3.5, 3.1.3.5
   H2O + IMP → Phosphate + H+ + Inosine  (cytosol)

24. IMP 1,2-hydrolase (decyclizing), EC 3.5.4.10
   H2O + IMP ⇌ FAICAR  (cytosol)

25. IMP:L-aspartate ligase (GDP-forming), EC 6.3.4.4
   GTP + L-Aspartate + IMP ⇌ Phosphate + GDP + 2 H+ + Adenylosuccinate  (cytosol)

26. N6-(1,2-Dicarboxyethyl)AMP AMP-lyase, EC 4.3.2.2
   Adenylosuccinate ⇌ AMP + Fumarate  (cytosol)

27. 1-(5'-Phosphoribosyl)-5-amino-4-(N-succinocarboxamide)-imidazole, EC 4.3.2.2
   SAICAR ⇌ Fumarate + AICAR  (cytosol)

28. 10-Formyltetrahydrofolate:5'-phosphoribosyl-5-amino-4-, EC 2.1.2.3
   10-Formyltetrahydrofolate + AICAR → Tetrahydrofolate + FAICAR  (cytosol)

29. Deoxyinosine:orthophosphate ribosyltransferase, EC 2.4.2.1, 2.4.2.4
   Phosphate + H+ + Deoxyinosine ⇌ HYXN + deoxyribose-1-phosphate  (cytosol)

30. Guanosine 5'-triphosphate pyrophosphohydrolase, EC 3.6.1.8, 3.6.1.19
   H2O + GTP → PPi + GMP  (cytosol)

31. ATP:GTP 3'-pyrophosphotransferase, EC 2.7.6.5
   ATP + GTP → AMP + Guanosine 5'-triphosphate,3'-diphosphate  (cytosol)

32. Guanosine 3'-diphosphate 5'-triphosphate 5'-phosphohydrolase, EC 3.6.1.11, 3.6.1.40
   H2O + Guanosine 5'-triphosphate,3'-diphosphate → Phosphate + H+ + Guanosine 3',5'-bis(diphosphate)  (cytosol)

33. GTP:pyruvate O2-phosphotransferase, EC 2.7.1.40
   GDP + Phosphoenolpyruvate → Pyruvate + GTP  (cytosol)

34. Inosine 5'-triphosphate pyrophosphohydrolase, EC 3.6.1.8, 3.6.1.19
   H2O + ITP → PPi + IMP  (cytosol)

35. ADPribose ribophosphohydrolase, EC 3.6.1.13
   H2O + ADPribose → AMP + ribose-5-phosphate  (cytosol)

36. 5-Phosphoribosylamine:pyrophosphate phosphoribosyltransferase, EC 2.4.2.14
   H2O + L-Glutamine + PRPP → PPi + L-Glutamate + 5-Phosphoribosylamine  (cytosol)

37. 5-Phospho-D-ribosylamine:glycine ligase (ADP-forming), EC 6.3.4.13
   ATP + Glycine + 5-Phosphoribosylamine → ADP + Phosphate + H+ + GAR  (cytosol)

38. 10-Formyltetrahydrofolate:5'-phosphoribosylglycinamide, EC 2.1.2.2
   10-Formyltetrahydrofolate + GAR → H+ + Tetrahydrofolate + N-Formyl-GAR  (cytosol)

39. 5'-Phosphoribosylformylglycinamide:L-glutamine amido-ligase, EC 6.3.5.3
   H2O + ATP + L-Glutamine + N-Formyl-GAR → ADP + Phosphate + L-Glutamate + H+ + 5'-Phosphoribosylformylglycinamidine  (cytosol)

40. 2-(Formamido)-N1-(5-phosphoribosyl)acetamidine cyclo-ligase, EC 6.3.3.1
   ATP + 5'-Phosphoribosylformylglycinamidine ⇌ ADP + Phosphate + H+ + AIR  (cytosol)

41. XTP pyrophosphohydrolase, EC 3.6.1.19
   H2O + XTP → PPi + XMP  (cytosol)

42. 2'-Deoxyinosine-5'-triphosphate pyrophosphohydrolase, EC 3.6.1.19
   H2O + dITP → PPi + dIMP  (cytosol)

43. 2',3'-Cyclic AMP 3'-nucleotidohydrolase, EC 3.1.4.16
   H2O + 2',3'-Cyclic AMP → 3'-AMP  (cytosol)

44. 3'-Adenosine monophosphate phosphohydrolase, EC 3.1.3.6
   H2O + 3'-AMP → Phosphate + H+ + Adenosine  (cytosol)

45. 1-(5'-Phosphoribosyl)-5-amino-4-imidazolecarboxamide:pyrophosphate, EC 2.4.2.7
   PRPP + 5-Amino-4-imidazolecarboxyamide → PPi + AICAR  (cytosol)

46. 1-(5-Phosphoribosyl)-5-amino-4-carboxyimidazole:L-aspartate ligase, EC 6.3.2.6
   ATP + L-Aspartate + 5'-Phosphoribosyl-4-carboxy-5-aminoimidazole → ADP + Phosphate + 2 H+ + SAICAR  (cytosol)

47. 2',3'-Cyclic GMP 3'-nucleotidohydrolase, EC 3.1.4.16
   H2O + 2',3'-Cyclic GMP → Gp  (cytosol)

48. Guanosine 3'-phosphate phosphohydrolase, EC 3.1.3.6
   H2O + Gp → Phosphate + H+ + Guanosine  (cytosol)

49. 5-carboxyamino-1-(5-phospho-D-ribosyl)imidazole carboxymutase, EC 5.4.99.18
   5'-Phosphoribosyl-4-carboxy-5-aminoimidazole → H+ + 5-phosphoribosyl-5-carboxyaminoimidazole  (cytosol)

50. Ribonucleotide reductase: GTP, EC 1.17.4.2
   GTP + trdrd → H2O + dGTP + trdox  (cytosol)

51. 2'-Deoxyguanosine 5'-triphosphate pyrophosphohydrolase, EC 3.6.1.19
   H2O + dGTP → PPi + dGMP  (cytosol)

52. 2'-Deoxyguanosine 5'-monophosphate phosphohydrolase, EC 3.1.3.5, 3.1.3.5
   H2O + dGMP → Phosphate + H+ + Deoxyguanosine  (cytosol)

53. dGTP triphosphohydrolase, EC 3.1.5.1
   H+ + Deoxyguanosine + Triphosphate → H2O + dGTP  (cytosol)

54. ATP:(d)GMP phosphotransferase, EC 2.7.4.12, 2.7.4.8
   ATP + dGMP ⇌ ADP + dGDP  (cytosol)

55. dATP:pyruvate O2-phosphotransferase, EC 2.7.1.40
   Phosphoenolpyruvate + dGDP → Pyruvate + dGTP  (cytosol)